Pathway: Phenylalanine, tyrosine and tryptophan biosynthesis - Listeria monocytogenes 07PF0776 (serotype 4b)
KEGG pathway lmp00400
Organism: Listeria monocytogenes 07PF0776 (serotype 4b) (Prokaryotes > Bacteria > Bacilli > Listeria)
Derived from the reference map by orthology, which does not show that the pathway is active here.
Class: Metabolism > Amino acid metabolism

Shikimate pathway, phosphoenolpyruvate + erythrose-4P => chorismate (module M00022, complete in this genome):
Step 1: Phosphoenolpyruvate + D-Erythrose 4-phosphate => 2-Dehydro-3-deoxy-D-arabino-heptonate 7-phosphate. Phosphoenolpyruvate + D-Erythrose 4-phosphate + H2O <=> 2-Dehydro-3-deoxy-D-arabino-heptonate 7-phosphate + Orthophosphate (R01826, EC 2.5.1.54). Catalysed by 3-deoxy-7-phosphoheptulonate synthase / chorismate mutase: MUO_08225.
Step 2: 2-Dehydro-3-deoxy-D-arabino-heptonate 7-phosphate => 3-Dehydroquinate. 2-Dehydro-3-deoxy-D-arabino-heptonate 7-phosphate <=> 3-Dehydroquinate + Orthophosphate (R03083, EC 4.2.3.4). Catalysed by 3-dehydroquinate synthase: aroB (MUO_09885).
Step 3: 3-Dehydroquinate <=> 3-Dehydroshikimate. 3-Dehydroquinate <=> 3-Dehydroshikimate + H2O (R03084, EC 4.2.1.10). Catalysed by 3-dehydroquinate dehydratase I: aroD (MUO_02715).
Step 4: 3-Dehydroshikimate <=> Shikimate. Shikimate + NADP+ <=> 3-Dehydroshikimate + NADPH + H+ (R02413, EC 1.1.1.25). Catalysed by shikimate dehydrogenase: MUO_07675.
Step 5: Shikimate => Shikimate 3-phosphate. ATP + Shikimate <=> ADP + Shikimate 3-phosphate (R02412, EC 2.7.1.71). Catalysed by shikimate kinase: MUO_08985.
Step 6: Shikimate 3-phosphate <=> 5-O-(1-Carboxyvinyl)-3-phosphoshikimate. Phosphoenolpyruvate + Shikimate 3-phosphate <=> Orthophosphate + 5-O-(1-Carboxyvinyl)-3-phosphoshikimate (R03460, EC 2.5.1.19). Catalysed by 3-phosphoshikimate 1-carboxyvinyltransferase: MUO_09865.
Step 7: 5-O-(1-Carboxyvinyl)-3-phosphoshikimate => Chorismate. 5-O-(1-Carboxyvinyl)-3-phosphoshikimate <=> Chorismate + Orthophosphate (R01714, EC 4.2.3.5). Catalysed by chorismate synthase: MUO_09890.

Tryptophan biosynthesis, chorismate => tryptophan (module M00023, complete in this genome):
Step 1: Chorismate => Anthranilate. Chorismate + Ammonia <=> Anthranilate + Pyruvate + H2O (R00985, EC 4.1.3.27). Catalysed by anthranilate synthase component I: MUO_08390; anthranilate synthase component II: MUO_08385. Alternatively: Chorismate + L-Glutamine <=> Anthranilate + Pyruvate + L-Glutamate (R00986, EC 4.1.3.27). Catalysed by anthranilate synthase component I: MUO_08390; anthranilate synthase component II: MUO_08385.
Step 2: Anthranilate <=> N-(5-Phospho-D-ribosyl)anthranilate. N-(5-Phospho-D-ribosyl)anthranilate + Diphosphate <=> Anthranilate + 5-Phospho-alpha-D-ribose 1-diphosphate (R01073, EC 2.4.2.18). Catalysed by anthranilate phosphoribosyltransferase: trpD (MUO_08380).
Step 3: N-(5-Phospho-D-ribosyl)anthranilate <=> 1-(2-Carboxyphenylamino)-1-deoxy-D-ribulose 5-phosphate (R03509, EC 5.3.1.24). Catalysed by phosphoribosylanthranilate isomerase: MUO_08370.
Step 4: 1-(2-Carboxyphenylamino)-1-deoxy-D-ribulose 5-phosphate <=> Indoleglycerol phosphate. 1-(2-Carboxyphenylamino)-1-deoxy-D-ribulose 5-phosphate <=> Indoleglycerol phosphate + CO2 + H2O (R03508, EC 4.1.1.48). Catalysed by indole-3-glycerol phosphate synthase: trpC (MUO_08375).
Step 5: Indoleglycerol phosphate <=> L-Tryptophan. L-Serine + Indoleglycerol phosphate <=> L-Tryptophan + D-Glyceraldehyde 3-phosphate + H2O (R02722, EC 4.2.1.20). Catalysed by tryptophan synthase alpha chain: trpA (MUO_08360); tryptophan synthase beta chain: MUO_08365.

Phenylalanine biosynthesis, chorismate => phenylpyruvate => phenylalanine (module M00024, partly present):
Step 1: Chorismate <=> Prephenate (R01715, EC 5.4.99.5). Catalysed by chorismate mutase: MUO_09880; 3-deoxy-7-phosphoheptulonate synthase / chorismate mutase: MUO_08225.
Step 2: Prephenate => Phenylpyruvate. Prephenate <=> Phenylpyruvate + H2O + CO2 (R01373, EC 4.2.1.51). Catalysed by prephenate dehydratase: MUO_07910.
Step 3: Phenylpyruvate <=> L-Phenylalanine. L-Phenylalanine + 2-Oxoglutarate <=> Phenylpyruvate + L-Glutamate (R00694, EC 2.6.1.1, 2.6.1.9). Catalysed by aspartate aminotransferase: MUO_09735; histidinol-phosphate aminotransferase: MUO_09875.

Tyrosine biosynthesis, chorismate => HPP => tyrosine (module M00025, partly present):
Step 1: Chorismate <=> Prephenate. Reaction R01715 (MUO_09880, MUO_08225), as in step 1 of module M00024.
Step 2: Prephenate <=> 3-(4-Hydroxyphenyl)pyruvate. Prephenate + NAD+ <=> 3-(4-Hydroxyphenyl)pyruvate + CO2 + NADH + H+ (R01728, EC 1.3.1.12). Catalysed by prephenate dehydrogenase: MUO_09870.
Step 3: 3-(4-Hydroxyphenyl)pyruvate <=> L-Tyrosine. L-Tyrosine + 2-Oxoglutarate <=> 3-(4-Hydroxyphenyl)pyruvate + L-Glutamate (R00734, EC 2.6.1.1, 2.6.1.9). Catalysed by aspartate aminotransferase: MUO_09735; histidinol-phosphate aminotransferase: MUO_09875.

Further reactions:
* L-Arogenate => L-Phenylalanine. L-Arogenate <=> L-Phenylalanine + H2O + CO2 (R00691, EC 4.2.1.51). Catalysed by prephenate dehydratase: MUO_07910.
* Indoleglycerol phosphate <=> Indole. Indoleglycerol phosphate <=> Indole + D-Glyceraldehyde 3-phosphate (R02340, EC 4.2.1.20). Catalysed by tryptophan synthase alpha chain: trpA; tryptophan synthase beta chain: MUO_08365.
* Indole => L-Tryptophan. L-Serine + Indole <=> L-Tryptophan + H2O (R00674, EC 4.2.1.20). Catalysed by tryptophan synthase alpha chain: trpA; tryptophan synthase beta chain: MUO_08365.

Modules complete in this genome:
* Shikimate pathway, phosphoenolpyruvate + erythrose-4P => chorismate (M00022)
* Tryptophan biosynthesis, chorismate => tryptophan (M00023)
